A KEGG organism pathway
Organism: Starkeya sp. ORNL1 (Prokaryotes > Bacteria > Alphaproteobacteria > Starkeya)
Genes are placed on KEGG's reference pathway by orthology. The organism may not use every step.

Reaction sequence 1
(1) Sulfate => Adenylyl sulfate. ATP + Sulfate <=> Diphosphate + Adenylyl sulfate (R00529, EC 2.7.7.4). Catalysed by bifunctional enzyme CysN/CysC: cysC (G3545_22785); sulfate adenylyltransferase subunit 2: G3545_22780.
(2) Adenylyl sulfate => 3'-Phosphoadenylyl sulfate. ATP + Adenylyl sulfate <=> ADP + 3'-Phosphoadenylyl sulfate (R00509, EC 2.7.1.25). Catalysed by bifunctional enzyme CysN/CysC: cysC.
(3) 3'-Phosphoadenylyl sulfate => Sulfite. Thioredoxin + 3'-Phosphoadenylyl sulfate <=> Thioredoxin disulfide + Sulfite + Adenosine 3',5'-bisphosphate (R02021, EC 1.8.4.8). Catalysed by phosphoadenosine phosphosulfate reductase: G3545_22760.
(4) Sulfite => Hydrogen sulfide. Hydrogen sulfide + 3 NADP+ + 3 H2O <=> Sulfite + 3 NADPH + 3 H+ (R00858, EC 1.8.1.2). Catalysed by sulfite reductase (NADPH) flavoprotein alpha-component: G3545_27060; sulfite reductase (NADPH) hemoprotein beta-component: G3545_22770.

Further reactions
Thiosulfate => Tetrathionate. 2 Thiosulfate + 2 Ferricytochrome c <=> Tetrathionate + 2 Ferrocytochrome c (R00029, EC 1.8.2.2). Catalysed by thiosulfate dehydrogenase: G3545_07775.
Thiosulfate => Sulfate. Thiosulfate + 5 H2O + 8 Ferricytochrome c <=> 2 Sulfate + 8 Ferrocytochrome c + 10 H+ (R10151). Catalysed by L-cysteine S-thiosulfotransferase: soxA (G3545_16320); L-cysteine S-thiosulfotransferase: soxX (G3545_16335); sulfane dehydrogenase subunit SoxC: soxC (G3545_26210); sulfur-oxidizing protein SoxY: G3545_09535, G3545_16330; sulfur-oxidizing protein SoxZ: soxZ (G3545_16325); S-disulfanyl-L-cysteine oxidoreductase SoxD: G3545_26215.
Hydrogen sulfide => Sulfur. Hydrogen sulfide + 2 Ferricytochrome c <=> Sulfur + 2 Ferrocytochrome c + 2 H+ (R09499, EC 1.8.2.3). Catalysed by sulfide dehydrogenase [flavocytochrome c] flavoprotein chain: G3545_16340; cytochrome subunit of sulfide dehydrogenase: G3545_16345.
Hydrogen sulfide => L-Cysteine. O-Acetyl-L-serine + Hydrogen sulfide <=> L-Cysteine + Acetate (R00897, EC 2.5.1.47). Catalysed by cysteine synthase: G3545_05260, G3545_06670, cysK (G3545_17080).

This pathway is Sulfur cycle - Starkeya sp. ORNL1.
KEGG pathway star01320
Class: Pathway map

Sulfur is one of the six most common chemical elements CHNOPS that constitute living organisms. This map shows a biogeochemical cycle of sulfur compounds and how different microorganisms are responsible for chemical transformations under different environments including atmospheric, hydrospheric and lithospheric environments. Details of chemical reactions and responsible enzymes are shown in map00920 for Sulfur metabolism. Here chemical transformations are represented by KEGG modules, including sulfur reduction from elemental sulfur to hydrogen sulfide by sulfur-reducing bacteria and archaea, sulfide oxidation from hydrogen sulfide to elemental sulfur by sulfur-oxidizing phototrophs, sulfur oxidataion from thiosulfate to sulfate by sulfur-oxidizing chemotrophs, dissimilatory sulfate reduction by sulfate-reducing bacteria and archaea, and assimilatory sulfate reduction by both prokaryotes and eukaryotes excluding animals.

Modules complete in this genome
Cysteine biosynthesis, serine => cysteine (M00021)
Assimilatory sulfate reduction, sulfate => H2S (M00176)
Sulfide oxidation, sulfide => sulfur (M00985)
